AGORA 1.03 Ruminococcus sp. 5_1_39BFAA: Unassigned
Organism: Ruminococcus sp. 5_1_39BFAA
5 reactions and 5 genes.

- proton + Oxaloacetate -> carbon dioxide + pyruvate in the cytosol. Oxaloacetate Decarboxylase (EC 1.1.1.38, 1.1.1.40, 4.1.1.3), encoded by 457412.4.peg.979 and 457412.4.peg.980.
- D-Glyceraldehyde + Water + Nicotinamide adenine dinucleotide <-> D-glycerate + 2 proton + Nicotinamide adenine dinucleotide - reduced in the cytosol. D-Glyceraldehyde:NAD+ Oxidoreductase Ec:1.2.1.3, encoded by 457412.4.peg.128.
- ATP + D-glycerate -> 3-Phospho-D-glycerate + ADP + proton in the cytosol. ATP:(R)-Glycerate 3-Phosphotransferase Ec:2.7.1.31, encoded by 457412.4.peg.1589.
- Isocitrate + Nicotinamide adenine dinucleotide phosphate <-> oxalatosuccinate(3-) + proton + Nicotinamide adenine dinucleotide phosphate - reduced in the cytosol. Isocitrate:NADP+ Oxidoreductase (Decarboxylating) Ec:1.1.1.42, encoded by 457412.4.peg.550.
- oxalatosuccinate(3-) + proton -> 2-Oxoglutarate + carbon dioxide in the cytosol. Oxalosuccinate:NADP+ Oxidoreductase (Decarboxylating) Ec:1.1.1.42, encoded by 457412.4.peg.550.

Genes: 457412.4.peg.979, 457412.4.peg.980, 457412.4.peg.550, 457412.4.peg.1589, 457412.4.peg.128